Cardiolipin Biosynthesis CL(15:0/a-15:0/20:0/22:0) (PW306074)

Organism: Mus musculus
Category: Metabolic
Propagated by homology from PW224101

Description
Cardiolipin (CL) is an important component of the inner mitochondrial membrane where it constitutes about 20% of the total lipid composition. It is essential for the optimal function of numerous enzymes that are involved in mitochondrial energy metabolism (Wikipedia). Cardiolipin biosynthesis occurs mainly in the mitochondria, but there also exists an alternative synthesis route for CDP-diacylglycerol that takes place in the endoplasmic reticulum. This second route may supplement this pathway. All membrane-localized enzymes are coloured dark green in the image. First, dihydroxyacetone phosphate (or glycerone phosphate) from glycolysis is used by the cytosolic enzyme glycerol-3-phosphate dehydrogenase [NAD(+)] to synthesize sn-glycerol 3-phosphate. Second, the mitochondrial outer membrane enzyme glycerol-3-phosphate acyltransferase esterifies an acyl-group to the sn-1 position of sn-glycerol 3-phosphate to form 1-acyl-sn-glycerol 3-phosphate (lysophosphatidic acid or LPA). Third, the enzyme 1-acyl-sn-glycerol-3-phosphate acyltransferase converts LPA into phosphatidic acid (PA or 1,2-diacyl-sn-glycerol 3-phosphate) by esterifying an acyl-group to the sn-2 position of the glycerol backbone. PA is then transferred to the inner mitochondrial membrane to continue cardiolipin synthesis. Fourth, magnesium-dependent phosphatidate cytidylyltransferase catalyzes the conversion of PA into CDP-diacylglycerol. Fifth, CDP-diacylglycerol--glycerol-3-phosphate 3-phosphatidyltransferase synthesizes phosphatidylglycerophosphate (PGP). Sixth, phosphatidylglycerophosphatase and protein-tyrosine phosphatase dephosphorylates PGP to form phosphatidylglycerol (PG). Last, cardiolipin synthase catalyzes the synthesis of cardiolipin by transferring a phosphatidyl group from a second CDP-diacylglycerol to PG. It requires a divalent metal cation cofactor.

Reactions among these elements
1. Dihydroxyacetone phosphate + NADH => Glycerol 3-phosphate + NAD; catalysed by Glycerol-3-phosphate dehydrogenase [NAD(+)], cytoplasmic (Gpd1)
2. CDP-DG(15:0/15:0) + Glycerol 3-phosphate => PGP(15:0/15:0) + Cytidine monophosphate; catalysed by CDP-diacylglycerol--glycerol-3-phosphate 3-phosphatidyltransferase, mitochondrial

Proteins
Glycerol-3-phosphate dehydrogenase [NAD(+)], cytoplasmic (Gpd1, P13707); Glycerol-3-phosphate dehydrogenase [NAD(+)], cytoplasmic (Gpd1, Q5DTS5); 1-Acyl-sn-glycerol-3-phosphate acyltransferase epsilon (Agpat5, Q9D1E8); 1-acyl-sn-glycerol-3-phosphate acyltransferase epsilon (Agpat5, Q8CGN6); Phosphatidate cytidylyltransferase 2 (Cds2, Q99L43); Phosphatidate cytidylyltransferase 2 (Cds2, Q6NSU1); CDP-diacylglycerol--glycerol-3-phosphate 3-phosphatidyltransferase, mitochondrial (Pgs1, Q8BHF7); CDP-diacylglycerol--glycerol-3-phosphate 3-phosphatidyltransferase, mitochondrial (Pgs1, Q8R4R7); Phosphatidylglycerophosphatase and protein-tyrosine phosphatase 1 (Ptpmt1, Q66GT5); Phosphatidylglycerophosphatase and protein-tyrosine phosphatase 1 (Ptpmt1, Q9D622); Glycerol-3-phosphate acyltransferase; Cardiolipin synthase

Genes in the diagram
Gpam, Crls1

Metabolites
CDP-DG(15:0/15:0); Coenzyme A; Cytidine monophosphate; Cytidine triphosphate; Dihydroxyacetone phosphate; Glycerol 3-phosphate; Hydrogen Ion; LysoPA(15:0/0:0); NAD; NADH; Oleoyl-CoA; PA(15:0/15:0); PG(16:0/16:0); PGP(15:0/15:0); Phosphate; Pyrophosphate; Tetradecanoyl-CoA ; Water